One subsystem of FNED7-bin-3 (celawson87/reverseEcology), a genome-scale metabolic model of an organism or community that the file does not name: 4 reactions and 1 gene.
The model file names no subsystems; reactions are grouped by the subsystem or pathway that their identifiers have in BiGG, VMH, KEGG or MetaCyc, so a group may be only a fragment of its pathway.

- H2O + NAD + Sinapaldehyde ⇌ NADH + 2 H+ + Sinapate in the cytosol. sinapoyl aldehyde:NAD oxidoreductase (EC 1.2.1.68), encoded by FNED7-bin-3_CDS_5133.
- H2O + NADP + Sinapaldehyde ⇌ NADPH + 2 H+ + Sinapate in the cytosol. sinapoyl aldehyde:NADP oxidoreductase (EC 1.2.1.68), encoded by FNED7-bin-3_CDS_5133.
- H2O + NAD + Ferulaldehyde ⇌ NADH + 2 H+ + Ferulate in the cytosol. Coniferyl aldehyde:NAD oxidoreductase (EC 1.2.1.68), encoded by FNED7-bin-3_CDS_5133.
- H2O + NADP + Ferulaldehyde ⇌ NADPH + 2 H+ + Ferulate in the cytosol. Coniferyl aldehyde:NADP oxidoreductase (EC 1.2.1.68), encoded by FNED7-bin-3_CDS_5133.

Subsystem: Phenylpropanoid biosynthesis